One subsystem of EMBL GEMs Lactobacillus salivarius UCC118, a genome-scale metabolic model of Lactobacillus salivarius UCC118: 3 reactions and 1 gene.
The model file names no subsystems; reactions are grouped by the subsystem or pathway that their identifiers have in BiGG, VMH, KEGG or MetaCyc, so a group may be only a fragment of its pathway.

1. Butyrate kinase, EC 2.7.2.7
   ATP + Butyrate (n-C4:0) → ADP + Butanoyl phosphate  (cytosol)

2. Phosphate butyryltransferase, EC 2.3.1.19
   Butanoyl-CoA + Phosphate ⇌ CoA + Butanoyl phosphate  (cytosol)
   Genes: YP_536042.1

3. HCO3 equilibration reaction, EC 4.2.1.1
   CO2 + H2O ⇌ H+ + Bicarbonate  (cytosol)
   Genes: none (spontaneous)

Subsystem: Butanoate metabolism